KG3 (YunliEricHsieh/IMIC): Transport, Outer Membrane Porin
Organism: an organism or community that the file does not name
4 reactions and 1 gene.
The model file names no subsystems; reactions are grouped by the subsystem or pathway that their identifiers have in BiGG, VMH, KEGG or MetaCyc, so a group may be only a fragment of its pathway.

- H2O [extracellular space] <=> H2O [cytosol]. H2Ot5, no gene assigned. MetaNetX MNXR98641.
- Co2+ [cytosol] <=> Co2+ [extracellular space]. cobalt (Co+2) transport via diffusion (extracellular to periplasm), encoded by gene-HLX45_14900. Rhea 32780; MetaNetX MNXR96821.
- Mg [cytosol] <=> Mg [extracellular space]. magnesium transport in/out via permease (no H+) (EC 1.A.35.-.-), encoded by gene-HLX45_14900. MetaNetX MNXR101507.
- Niacin [extracellular space] <=> Niacin [cytosol]. Nicotinate transport (Plasma membrane), no gene assigned. MetaNetX MNXR101808.